One subsystem of Roseibacterium-elongatum (paromita98/RECONSTRUCTION-OF-GENOME-SCALE-METABOLIC-MODEL), a genome-scale metabolic model of Roseicyclus elongatus: 9 reactions and 4 genes.

- ATP + CoA + 4-Hydroxybenzoate -> PPi + AMP + 4-Hydroxybenzoyl-CoA in the cytosol. 4-Hydroxybenzoate:CoA ligase (AMP-forming) (EC 6.2.1.27), no gene assigned. KEGG R01300; MetaNetX MNXR96224.
- ATP + CoA + 4-Coumarate -> PPi + H+ + AMP + 4-Coumaroyl-CoA in the cytosol. 4-Coumarate:CoA ligase (AMP-forming) (EC 6.2.1.12), no gene assigned. KEGG R01616; MetaNetX MNXR94998.
- ATP + CoA + Caffeate -> PPi + H+ + AMP + Caffeoyl-CoA in the cytosol. Caffeate:CoA ligase (AMP-forming) (EC 6.2.1.12), no gene assigned. KEGG R01943; MetaNetX MNXR96446.
- ATP + CoA + Ferulate -> PPi + H+ + AMP + Feruloyl-CoA in the cytosol. Ferulate:CoA ligase (AMP-forming) (EC 6.2.1.34), encoded by NZ_CP004372_1_176562_175000 or NZ_CP004372_1_564909_566279 or NZ_CP004372_1_686528_685026. KEGG R02194; MetaNetX MNXR99582.
- ATP + CoA + Sinapate -> PPi + H+ + AMP + Sinapoyl-CoA in the cytosol. Sinapate:CoA ligase (AMP-forming) (EC 6.2.1.12), no gene assigned. KEGG R02221; MetaNetX MNXR107386.
- ATP + CoA + (E)-Cinnamate -> PPi + H+ + AMP + Cinnamoyl-CoA in the cytosol. trans-Cinnamate:CoA ligase (AMP-forming) (EC 6.2.1.12), no gene assigned. KEGG R02255; MetaNetX MNXR107411.
- H2O + NAD + Vanillin -> 2 H+ + NADH + Vanillate in the cytosol. vanillin:NAD oxidoreductase (EC 1.2.1.67), encoded by NZ_CP004372_1_561563_560139. KEGG R05699; MetaNetX MNXR105208.
- ATP + CoA + 5-Hydroxyferulate -> PPi + AMP + 5-Hydroxyferuloyl-CoA in the cytosol. 4-coumarate:CoA ligase (AMP-forming) (EC 6.2.1.12), no gene assigned. KEGG R06583; MetaNetX MNXR110369.
- H2O + NAD + Protocatechualdehyde <-> H+ + NADH + Protocatechuate in the cytosol. Vanillin: NAD oxidoreductase (34dhbald) (EC 1.2.1.67), encoded by NZ_CP004372_1_561563_560139.

Subsystem: 4-coumarate degradation (anaerobic)